Starch and sucrose metabolism in Clostridium sp. SY8519
Subsystem of 1042156.0 (lanl/friendlyNets), a genome-scale metabolic model of Clostridium sp. SY8519. It holds 5 reactions and 6 genes.
The model file names no subsystems; reactions are grouped by the subsystem or pathway that their identifiers have in BiGG, VMH, KEGG or MetaCyc, so a group may be only a fragment of its pathway.

1. ATP:alpha-D-glucose-1-phosphate adenylyltransferase (rxn00695_c0), EC 2.7.7.27
   ATP + Glucose-1-phosphate → ADPglucose + PPi  (cytosol)
   Genes: BAK47132.1 or BAK47133.1

2. Maltose:phosphate 1-beta-D-glucosyltransferase (rxn01132_c0), EC 2.4.1.8
   Phosphate + Maltose ⇌ beta-D-Glucose 1-phosphate + D-Glucose  (cytosol)
   Genes: BAK46498.1 or BAK46691.1

3. Amylomaltase (maltotetraose) (rxn08127_c0), EC 2.4.1.25, 2.4.1.8, 3.2.1.20
   Maltose + Maltotetraose ⇌ D-Glucose + Maltopentaose  (cytosol)
   Genes: BAK47501.1 or BAK47897.1

4. Amylomaltase (maltopentaose) (rxn08128_c0), EC 2.4.1.25, 2.4.1.8, 3.2.1.20
   Maltose + Maltopentaose ⇌ Maltohexaose + D-Glucose  (cytosol)
   Genes: BAK47501.1 or BAK47897.1

5. Amylomaltase (maltotriose) (rxn08126_c0), EC 2.4.1.25, 2.4.1.8, 3.2.1.20
   Amylotriose + Maltose ⇌ D-Glucose + Maltotetraose  (cytosol)
   Genes: BAK47501.1 or BAK47897.1